Glycerophospholipid Metabolism in an organism or community that the file does not name (part 1 of 2)
Subsystem of 132 (SBRG/bigg_models), a genome-scale metabolic model of an organism or community that the file does not name. It holds 246 reactions and 24 genes.

reaction | equation | compartment | EC | gene rule | PMID
ACPPAT120: Acyl-(acyl carrier protein):phosphate acyltransferase (C12:0) | H+ + Phosphate + Dodecanoyl-ACP (n-C12:0ACP) -> Dodecanoly-phosphate (n-C12:0) + acyl carrier protein | cytosol | - | ECED1_1237 and ECED1_1233 | -
APG3PAT120: Acyl-phosphate:glycerol-3-phosphate acyltransferase (C12:0) | Glycerol 3-phosphate + Dodecanoly-phosphate (n-C12:0) -> H+ + Phosphate + 1-dodecanoyl-sn-glycerol 3-phosphate | cytosol | - | ECED1_3728 | -
AGPAT120: 1-tetradecanoyl-sn-glycerol 3-phosphate O-acyltransferase (n-C12:0) | Dodecanoyl-ACP (n-C12:0ACP) + 1-dodecanoyl-sn-glycerol 3-phosphate -> 1,2-didodecanoyl-sn-glycerol 3-phosphate + acyl carrier protein | cytosol | 2.3.1.51 | ECED1_3676 | -
DASYN120: CDP-diacylglycerol synthetase (n-C12:0) | H+ + 1,2-didodecanoyl-sn-glycerol 3-phosphate + CTP -> Diphosphate + CDP-1,2-didodecanoylglycerol | cytosol | 2.7.7.41 | ECED1_0181 | -
CDAPPA120: CDP-Diacylglycerol pyrophostatase (n-C12:0) | H2O + CDP-1,2-didodecanoylglycerol -> CMP + 1,2-didodecanoyl-sn-glycerol 3-phosphate + 2 H+ | cytosol | 3.6.1.26 | ECED1_4620 | -
PAPA120: Phosphatidate phosphatase (n-C12:0) | H2O + 1,2-didodecanoyl-sn-glycerol 3-phosphate -> Phosphate + 1,2-Diacyl-sn-glycerol (didodecanoyl, n-C12:0) | cytosol | - | ECED1_1488 | -
DAGK120: Diacylglycerol kinase (n-C12:0) | ATP + 1,2-Diacyl-sn-glycerol (didodecanoyl, n-C12:0) -> ADP + H+ + 1,2-didodecanoyl-sn-glycerol 3-phosphate | cytosol | - | ECED1_4757 | -
PGSA120: Phosphatidylglycerol synthase (n-C12:0) | Glycerol 3-phosphate + CDP-1,2-didodecanoylglycerol -> CMP + Phosphatidylglycerophosphate (didodecanoyl, n-C12:0) + H+ | cytosol | 2.7.8.5 | ECED1_2177 | -
PGPP120: Phosphatidylglycerol phosphate phosphatase (n-C14:0) | H2O + Phosphatidylglycerophosphate (didodecanoyl, n-C12:0) -> Phosphatidylglycerol (didodecanoyl, n-C12:0) + Phosphate | cytosol | 3.1.3.27 | ECED1_1488 or ECED1_0441 | -
LPLIPAL2ATE120: Lysophospholipase L2 (acyltransferase, 2-acyl-glycerophosphoethanolamine, n-C12:0) | 2-Acyl-sn-glycero-3-phosphoethanolamine (n-C12:0) + Phosphatidylglycerol (didodecanoyl, n-C12:0) -> sn-Glycero-3-phosphoethanolamine + acyl phosphatidylglycerol (n-C12:0) | cytosol | - | ECED1_4510 | -
GPDDA2: Glycerophosphodiester phosphodiesterase (Glycerophosphoethanolamine) | H2O + sn-Glycero-3-phosphoethanolamine -> H+ + Ethanolamine + Glycerol 3-phosphate | cytosol | 3.1.4.2, 3.1.4.46 | ECED1_4122 | -
APG3PAT140: Acyl-phosphate:glycerol-3-phosphate acyltransferase (C14:0) | Glycerol 3-phosphate + Tetradecanoyl-phosphate (n-C14:0) -> H+ + Phosphate + 1-tetradecanoyl-sn-glycerol 3-phosphate | cytosol | - | ECED1_3728 | -
AGPAT140: 1-tetradecanoyl-sn-glycerol 3-phosphate O-acyltransferase (n-C14:0) | Myristoyl-ACP (n-C14:0ACP) + 1-tetradecanoyl-sn-glycerol 3-phosphate -> 1,2-ditetradecanoyl-sn-glycerol 3-phosphate + acyl carrier protein | cytosol | 2.3.1.51 | ECED1_3676 | -
DASYN140: CDP-diacylglycerol synthetase (n-C14:0) | H+ + 1,2-ditetradecanoyl-sn-glycerol 3-phosphate + CTP -> Diphosphate + CDP-1,2-ditetradecanoylglycerol | cytosol | 2.7.7.41 | ECED1_0181 | -
CDAPPA140: CDP-Diacylglycerol pyrophostatase (n-C14:0) | H2O + CDP-1,2-ditetradecanoylglycerol -> CMP + 1,2-ditetradecanoyl-sn-glycerol 3-phosphate + 2 H+ | cytosol | 3.6.1.26 | ECED1_4620 | -
PAPA140: Phosphatidate phosphatase (n-C14:0) | 1,2-ditetradecanoyl-sn-glycerol 3-phosphate + H2O -> 1,2-Diacyl-sn-glycerol (ditetradecanoyl, n-C14:0) + Phosphate | cytosol | - | ECED1_1488 | -
DAGK140: Diacylglycerol kinase (n-C14:0) | 1,2-Diacyl-sn-glycerol (ditetradecanoyl, n-C14:0) + ATP -> ADP + H+ + 1,2-ditetradecanoyl-sn-glycerol 3-phosphate | cytosol | - | ECED1_4757 | -
PGSA140: Phosphatidylglycerol synthase (n-C14:0) | Glycerol 3-phosphate + CDP-1,2-ditetradecanoylglycerol -> Phosphatidylglycerophosphate (ditetradecanoyl, n-C14:0) + H+ + CMP | cytosol | - | ECED1_2177 | -
PGPP140: Phosphatidylglycerol phosphate phosphatase (n-C14:0) | Phosphatidylglycerophosphate (ditetradecanoyl, n-C14:0) + H2O -> Phosphate + Phosphatidylglycerol (ditetradecanoyl, n-C14:0) | cytosol | - | ECED1_1488 or ECED1_0441 | -
LPLIPAL2ATE140: Lysophospholipase L2 (acyltransferase, 2-acyl-glycerophosphoethanolamine, n-C14:0) | Phosphatidylglycerol (ditetradecanoyl, n-C14:0) + 2-Acyl-sn-glycero-3-phosphoethanolamine (n-C14:0) -> sn-Glycero-3-phosphoethanolamine + acyl phosphatidylglycerol (n-C14:0) | cytosol | - | ECED1_4510 | -
LPLIPAL2ATG140: Lysophospholipase L2 (acyltransferase, 2-acyl-glycerophosphoglycerol, n-C14:0) | 2-Acyl-sn-glycero-3-phosphoglycerol (n-C14:0) + Phosphatidylglycerol (ditetradecanoyl, n-C14:0) -> acyl phosphatidylglycerol (n-C14:0) + Glycerophosphoglycerol | cytosol | - | ECED1_4510 | -
GPDDA4: Glycerophosphodiester phosphodiesterase (Glycerophosphoglycerol) | H2O + Glycerophosphoglycerol -> Glycerol + H+ + Glycerol 3-phosphate | cytosol | 3.1.4.46 | ECED1_4122 | -
APG3PAT141: Acyl-phosphate:glycerol-3-phosphate acyltransferase (C14:1) | Tetradecanoyl-phosphate (n-C14:1) + Glycerol 3-phosphate -> H+ + Phosphate + 1-tetradec-7-enoyl-sn-glycerol 3-phosphate | cytosol | - | ECED1_3728 | -
AGPAT141: 1-tetradec-7-enoyl-sn-glycerol 3-phosphate O-acyltransferase (n-C14:1) | cis-tetradec-7-enoyl-[acyl-carrier protein] (n-C14:1) + 1-tetradec-7-enoyl-sn-glycerol 3-phosphate -> 1,2-ditetradec-7-enoyl-sn-glycerol 3-phosphate + acyl carrier protein | cytosol | 2.3.1.51 | ECED1_3676 | -
DASYN141: CDP-diacylglycerol synthetase (n-C14:1) | CTP + 1,2-ditetradec-7-enoyl-sn-glycerol 3-phosphate + H+ -> Diphosphate + CDP-1,2-ditetradec-7-enoylglycerol | cytosol | 2.7.7.41 | ECED1_0181 | -
CDAPPA141: CDP-Diacylglycerol pyrophostatase (n-C14:1) | H2O + CDP-1,2-ditetradec-7-enoylglycerol -> 2 H+ + 1,2-ditetradec-7-enoyl-sn-glycerol 3-phosphate + CMP | cytosol | 3.6.1.26 | ECED1_4620 | -
PAPA141: Phosphatidate phosphatase (n-C14:1) | H2O + 1,2-ditetradec-7-enoyl-sn-glycerol 3-phosphate -> 1,2-Diacyl-sn-glycerol (ditetradec-7-enoyl, n-C14:1) + Phosphate | cytosol | - | ECED1_1488 | -
DAGK141: Diacylglycerol kinase (n-C14:1) | ATP + 1,2-Diacyl-sn-glycerol (ditetradec-7-enoyl, n-C14:1) -> ADP + H+ + 1,2-ditetradec-7-enoyl-sn-glycerol 3-phosphate | cytosol | - | ECED1_4757 | -
PGSA141: Phosphatidylglycerol synthase (n-C14:1) | Glycerol 3-phosphate + CDP-1,2-ditetradec-7-enoylglycerol -> H+ + Phosphatidylglycerophosphate (ditetradec-7-enoyl, n-C14:1) + CMP | cytosol | - | ECED1_2177 | -
PGPP141: Phosphatidylglycerol phosphate phosphatase (n-C14:1) | H2O + Phosphatidylglycerophosphate (ditetradec-7-enoyl, n-C14:1) -> Phosphate + Phosphatidylglycerol (ditetradec-7-enoyl, n-C14:1) | cytosol | - | ECED1_1488 or ECED1_0441 | -
LPLIPAL2ATE141: Lysophospholipase L2 (acyltransferase, 2-acyl-glycerophosphoethanolamine, n-C14:1) | Phosphatidylglycerol (ditetradec-7-enoyl, n-C14:1) + 2-Acyl-sn-glycero-3-phosphoethanolamine (n-C14:1) -> sn-Glycero-3-phosphoethanolamine + acyl phosphatidylglycerol (n-C14:1) | cytosol | - | ECED1_4510 | -
LPLIPAL2ATG141: Lysophospholipase L2 (acyltransferase, 2-acyl-glycerophosphoglycerol, n-C14:1) | Phosphatidylglycerol (ditetradec-7-enoyl, n-C14:1) + 2-Acyl-sn-glycero-3-phosphoglycerol (n-C14:1) -> Glycerophosphoglycerol + acyl phosphatidylglycerol (n-C14:1) | cytosol | - | ECED1_4510 | -
PSSA141: Phosphatidylserine syntase (n-C14:1) | L-Serine + CDP-1,2-ditetradec-7-enoylglycerol -> CMP + phosphatidylserine (ditetradec-7-enoyl, n-C14:1) + H+ | cytosol | - | ECED1_3017 | -
PSD141: Phosphatidylserine decarboxylase (n-C14:1) | phosphatidylserine (ditetradec-7-enoyl, n-C14:1) + H+ -> CO2 + phosphatidylethanolamine (ditetradec-7-enoyl, n-C14:1) | cytosol | - | ECED1_4947 | -
APG3PAT160: Acyl-phosphate:glycerol-3-phosphate acyltransferase (C16:0) | Glycerol 3-phosphate + Hexadecanoyl-phosphate (n-C16:0) -> H+ + Phosphate + 1-hexadecanoyl-sn-glycerol 3-phosphate | cytosol | - | ECED1_3728 | -
AGPAT160: 1-hexadecanoyl-sn-glycerol 3-phosphate O-acyltransferase (n-C16:0) | Palmitoyl-ACP (n-C16:0ACP) + 1-hexadecanoyl-sn-glycerol 3-phosphate -> acyl carrier protein + 1,2-dihexadecanoyl-sn-glycerol 3-phosphate | cytosol | 2.3.1.51 | ECED1_3676 | -
DASYN160: CDP-diacylglycerol synthetase (n-C16:0) | 1,2-dihexadecanoyl-sn-glycerol 3-phosphate + H+ + CTP -> Diphosphate + CDP-1,2-dihexadecanoylglycerol | cytosol | 2.7.7.41 | ECED1_0181 | -
CDAPPA160: CDP-Diacylglycerol pyrophostatase (n-C16:0) | CDP-1,2-dihexadecanoylglycerol + H2O -> 1,2-dihexadecanoyl-sn-glycerol 3-phosphate + 2 H+ + CMP | cytosol | 3.6.1.26 | ECED1_4620 | -
PAPA160: Phosphatidate phosphatase (n-C16:0) | 1,2-dihexadecanoyl-sn-glycerol 3-phosphate + H2O -> 1,2-Diacyl-sn-glycerol (dihexadecanoyl, n-C16:0) + Phosphate | cytosol | 3.1.3.4 | ECED1_1488 | -
DAGK160: Diacylglycerol kinase (n-C16:0) | ATP + 1,2-Diacyl-sn-glycerol (dihexadecanoyl, n-C16:0) -> ADP + H+ + 1,2-dihexadecanoyl-sn-glycerol 3-phosphate | cytosol | 2.7.1.107 | ECED1_4757 | -
PGSA160: Phosphatidylglycerol synthase (n-C16:0) | Glycerol 3-phosphate + CDP-1,2-dihexadecanoylglycerol -> H+ + Phosphatidylglycerophosphate (dihexadecanoyl, n-C16:0) + CMP | cytosol | 2.7.8.5 | ECED1_2177 | -
PGPP160: Phosphatidylglycerol phosphate phosphatase (n-C16:0) | H2O + Phosphatidylglycerophosphate (dihexadecanoyl, n-C16:0) -> Phosphate + Phosphatidylglycerol (dihexadecanoyl, n-C16:0) | cytosol | 3.1.3.27 | ECED1_0441 or ECED1_1488 | -
LPLIPAL2ATE160: Lysophospholipase L2 (acyltransferase, 2-acyl-glycerophosphoethanolamine, n-C16:0) | 2-Acyl-sn-glycero-3-phosphoethanolamine (n-C16:0) + Phosphatidylglycerol (dihexadecanoyl, n-C16:0) -> sn-Glycero-3-phosphoethanolamine + acyl phosphatidylglycerol (n-C16:0) | cytosol | - | ECED1_4510 | -
LPLIPAL2ATG160: Lysophospholipase L2 (acyltransferase, 2-acyl-glycerophosphoglycerol, n-C16:0) | Phosphatidylglycerol (dihexadecanoyl, n-C16:0) + 2-Acyl-sn-glycero-3-phosphoglycerol (n-C16:0) -> Glycerophosphoglycerol + acyl phosphatidylglycerol (n-C16:0) | cytosol | - | ECED1_4510 | -
PSSA160: Phosphatidylserine syntase (n-C16:0) | L-Serine + CDP-1,2-dihexadecanoylglycerol -> H+ + phosphatidylserine (dihexadecanoyl, n-C16:0) + CMP | cytosol | 2.7.8.8 | ECED1_3017 | -
PSD160: Phosphatidylserine decarboxylase (n-C16:0) | H+ + phosphatidylserine (dihexadecanoyl, n-C16:0) -> phosphatidylethanolamine (dihexadecanoyl, n-C16:0) + CO2 | cytosol | 4.1.1.65 | ECED1_4947 | -
APG3PAT161: Acyl-phosphate:glycerol-3-phosphate acyltransferase (C16:1) | Hexadecanoyl-phosphate (n-C16:1) + Glycerol 3-phosphate -> 1-hexadec-9-enoyl-sn-glycerol 3-phosphate + Phosphate + H+ | cytosol | - | ECED1_3728 | -
AGPAT161: 1-hexadec-7-enoyl-sn-glycerol 3-phosphate O-acyltransferase (n-C16:1) | cis-hexadec-9-enoyl-[acyl-carrier protein] (n-C16:1) + 1-hexadec-9-enoyl-sn-glycerol 3-phosphate -> acyl carrier protein + 1,2-dihexadec-9-enoyl-sn-glycerol 3-phosphate | cytosol | 2.3.1.51 | ECED1_3676 | -
DASYN161: CDP-diacylglycerol synthetase (n-C16:1) | H+ + CTP + 1,2-dihexadec-9-enoyl-sn-glycerol 3-phosphate -> CDP-1,2-dihexadec-9-enoylglycerol + Diphosphate | cytosol | 2.7.7.41 | ECED1_0181 | -
CDAPPA161: CDP-Diacylglycerol pyrophostatase (n-C16:1) | CDP-1,2-dihexadec-9-enoylglycerol + H2O -> CMP + 1,2-dihexadec-9-enoyl-sn-glycerol 3-phosphate + 2 H+ | cytosol | 3.6.1.26 | ECED1_4620 | -
PAPA161: Phosphatidate phosphatase (n-C16:1) | H2O + 1,2-dihexadec-9-enoyl-sn-glycerol 3-phosphate -> Phosphate + 1,2-Diacyl-sn-glycerol (dihexadec-9-enoyl, n-C16:1) | cytosol | - | ECED1_1488 | -
DAGK161: Diacylglycerol kinase (n-C16:1) | ATP + 1,2-Diacyl-sn-glycerol (dihexadec-9-enoyl, n-C16:1) -> ADP + H+ + 1,2-dihexadec-9-enoyl-sn-glycerol 3-phosphate | cytosol | - | ECED1_4757 | -
PGSA161: Phosphatidylglycerol synthase (n-C16:1) | CDP-1,2-dihexadec-9-enoylglycerol + Glycerol 3-phosphate -> Phosphatidylglycerophosphate (dihexadec-9-enoyl, n-C16:1) + H+ + CMP | cytosol | 2.7.8.5 | ECED1_2177 | -
PGPP161: Phosphatidylglycerol phosphate phosphatase (n-C16:1) | Phosphatidylglycerophosphate (dihexadec-9-enoyl, n-C16:1) + H2O -> Phosphatidylglycerol (dihexadec-9-enoyl, n-C16:1) + Phosphate | cytosol | 3.1.3.27 | ECED1_1488 or ECED1_0441 | -
CFAS160G: Cyclopropane fatty acid synthase (Phosphatidylglycerol, n-C16:0) | Phosphatidylglycerol (dihexadec-9-enoyl, n-C16:1) + 2 S-Adenosyl-L-methionine -> cyclopropane phosphatidylglycerol (dihexadec-9,10-cyclo-anoyl, n-C16:0 cyclo) + 2 H+ + 2 S-Adenosyl-L-homocysteine | cytosol | 2.1.1.79 | ECED1_1860 | -
LPLIPAL2ATE161: Lysophospholipase L2 (acyltransferase, 2-acyl-glycerophosphoethanolamine, n-C16:1) | Phosphatidylglycerol (dihexadec-9-enoyl, n-C16:1) + 2-Acyl-sn-glycero-3-phosphoethanolamine (n-C16:1) -> acyl phosphatidylglycerol (n-C16:1) + sn-Glycero-3-phosphoethanolamine | cytosol | - | ECED1_4510 | -
LPLIPAL2ATG161: Lysophospholipase L2 (acyltransferase, 2-acyl-glycerophosphoglycerol, n-C16:1) | 2-Acyl-sn-glycero-3-phosphoglycerol (n-C16:1) + Phosphatidylglycerol (dihexadec-9-enoyl, n-C16:1) -> acyl phosphatidylglycerol (n-C16:1) + Glycerophosphoglycerol | cytosol | - | ECED1_4510 | -
PSSA161: Phosphatidylserine syntase (n-C16:1) | L-Serine + CDP-1,2-dihexadec-9-enoylglycerol -> H+ + phosphatidylserine (dihexadec-9-enoyl, n-C16:1) + CMP | cytosol | 2.7.8.8 | ECED1_3017 | -
PSD161: Phosphatidylserine decarboxylase (n-C16:1) | H+ + phosphatidylserine (dihexadec-9-enoyl, n-C16:1) -> CO2 + phosphatidylethanolamine (dihexadec-9enoyl, n-C16:1) | cytosol | 4.1.1.65 | ECED1_4947 | -
CFAS160E: Cyclopropane fatty acid synthase (Phosphatidylethanolamine, n-C16:0) | phosphatidylethanolamine (dihexadec-9enoyl, n-C16:1) + 2 S-Adenosyl-L-methionine -> 2 S-Adenosyl-L-homocysteine + cyclopropane phosphatidylethanolamine (dihexadec-9,10-cyclo-anoyl, n-C16:0 cyclo) + 2 H+ | cytosol | 2.1.1.79 | ECED1_1860 | -
APG3PAT180: Acyl-phosphate:glycerol-3-phosphate acyltransferase (C18:0) | Glycerol 3-phosphate + Octadecanoyl-phosphate (n-C18:0) -> H+ + 1-octadecanoyl-sn-glycerol 3-phosphate + Phosphate | cytosol | - | ECED1_3728 | -
AGPAT180: 1-octadecanoyl-sn-glycerol 3-phosphate O-acyltransferase (n-C18:0) | 1-octadecanoyl-sn-glycerol 3-phosphate + Octadecanoyl-ACP (n-C18:0ACP) -> 1,2-dioctadecanoyl-sn-glycerol 3-phosphate + acyl carrier protein | cytosol | 2.3.1.51 | ECED1_3676 | -
DASYN180: CDP-diacylglycerol synthetase (n-C18:0) | 1,2-dioctadecanoyl-sn-glycerol 3-phosphate + H+ + CTP -> CDP-1,2-dioctadecanoylglycerol + Diphosphate | cytosol | 2.7.7.41 | ECED1_0181 | -
CDAPPA180: CDP-Diacylglycerol pyrophostatase (n-C18:0) | H2O + CDP-1,2-dioctadecanoylglycerol -> 1,2-dioctadecanoyl-sn-glycerol 3-phosphate + CMP + 2 H+ | cytosol | 3.6.1.26 | ECED1_4620 | -
PAPA180: Phosphatidate phosphatase (n-C18:0) | 1,2-dioctadecanoyl-sn-glycerol 3-phosphate + H2O -> 1,2-Diacyl-sn-glycerol (dioctadecanoyl, n-C18:0) + Phosphate | cytosol | - | ECED1_1488 | -
DAGK180: Diacylglycerol kinase (n-C18:0) | 1,2-Diacyl-sn-glycerol (dioctadecanoyl, n-C18:0) + ATP -> 1,2-dioctadecanoyl-sn-glycerol 3-phosphate + H+ + ADP | cytosol | - | ECED1_4757 | -
PGSA180: Phosphatidylglycerol synthase (n-C18:0) | CDP-1,2-dioctadecanoylglycerol + Glycerol 3-phosphate -> H+ + Phosphatidylglycerophosphate (dioctadecanoyl, n-C18:0) + CMP | cytosol | 2.7.8.5 | ECED1_2177 | -
PGPP180: Phosphatidylglycerol phosphate phosphatase (n-C18:0) | H2O + Phosphatidylglycerophosphate (dioctadecanoyl, n-C18:0) -> Phosphatidylglycerol (dioctadecanoyl, n-C18:0) + Phosphate | cytosol | 3.1.3.27 | ECED1_0441 or ECED1_1488 | -
LPLIPAL2ATE180: Lysophospholipase L2 (acyltransferase, 2-acyl-glycerophosphoethanolamine, n-C18:0) | 2-Acyl-sn-glycero-3-phosphoethanolamine (n-C18:0) + Phosphatidylglycerol (dioctadecanoyl, n-C18:0) -> sn-Glycero-3-phosphoethanolamine + acyl phosphatidylglycerol (n-C18:0) | cytosol | - | ECED1_4510 | -
LPLIPAL2ATG180: Lysophospholipase L2 (acyltransferase, 2-acyl-glycerophosphoglycerol, n-C18:0) | 2-Acyl-sn-glycero-3-phosphoglycerol (n-C18:0) + Phosphatidylglycerol (dioctadecanoyl, n-C18:0) -> acyl phosphatidylglycerol (n-C18:0) + Glycerophosphoglycerol | cytosol | - | ECED1_4510 | -
PSSA180: Phosphatidylserine syntase (n-C18:0) | L-Serine + CDP-1,2-dioctadecanoylglycerol -> H+ + phosphatidylserine (dioctadecanoyl, n-C18:0) + CMP | cytosol | 2.7.8.8 | ECED1_3017 | -
PSD180: Phosphatidylserine decarboxylase (n-C18:0) | H+ + phosphatidylserine (dioctadecanoyl, n-C18:0) -> CO2 + phosphatidylethanolamine (dioctadecanoyl, n-C18:0) | cytosol | 4.1.1.65 | ECED1_4947 | -
APG3PAT181: Acyl-phosphate:glycerol-3-phosphate acyltransferase (C18:1) | Glycerol 3-phosphate + Octadecanoyl-phosphate (n-C18:1) -> H+ + 1-octadec-11-enoyl-sn-glycerol 3-phosphate + Phosphate | cytosol | - | ECED1_3728 | -
AGPAT181: 1-octadec-7-enoyl-sn-glycerol 3-phosphate O-acyltransferase (n-C18:1) | cis-octadec-11-enoyl-[acyl-carrier protein] (n-C18:1) + 1-octadec-11-enoyl-sn-glycerol 3-phosphate -> acyl carrier protein + 1,2-dioctadec-11-enoyl-sn-glycerol 3-phosphate | cytosol | 2.3.1.51 | ECED1_3676 | -
DASYN181: CDP-diacylglycerol synthetase (n-C18:1) | H+ + CTP + 1,2-dioctadec-11-enoyl-sn-glycerol 3-phosphate -> CDP-1,2-dioctadec-11-enoylglycerol + Diphosphate | cytosol | 2.7.7.41 | ECED1_0181 | -
CDAPPA181: CDP-Diacylglycerol pyrophostatase (n-C18:1) | CDP-1,2-dioctadec-11-enoylglycerol + H2O -> 2 H+ + 1,2-dioctadec-11-enoyl-sn-glycerol 3-phosphate + CMP | cytosol | 3.6.1.26 | ECED1_4620 | -
PAPA181: Phosphatidate phosphatase (n-C18:1) | H2O + 1,2-dioctadec-11-enoyl-sn-glycerol 3-phosphate -> 1,2-Diacyl-sn-glycerol (dioctadec-11-enoyl, n-C18:1) + Phosphate | cytosol | - | ECED1_1488 | -
DAGK181: Diacylglycerol kinase (n-C18:1) | 1,2-Diacyl-sn-glycerol (dioctadec-11-enoyl, n-C18:1) + ATP -> ADP + H+ + 1,2-dioctadec-11-enoyl-sn-glycerol 3-phosphate | cytosol | - | ECED1_4757 | -
PGSA181: Phosphatidylglycerol synthase (n-C18:1) | CDP-1,2-dioctadec-11-enoylglycerol + Glycerol 3-phosphate -> H+ + CMP + Phosphatidylglycerophosphate (dioctadec-11-enoyl, n-C18:1) | cytosol | 2.7.8.5 | ECED1_2177 | -
PGPP181: Phosphatidylglycerol phosphate phosphatase (n-C18:1) | H2O + Phosphatidylglycerophosphate (dioctadec-11-enoyl, n-C18:1) -> Phosphatidylglycerol (dioctadec-11-enoyl, n-C18:1) + Phosphate | cytosol | 3.1.3.27 | ECED1_1488 or ECED1_0441 | -
CFAS180G: Cyclopropane fatty acid synthase (Phosphatidylglycerol, n-C18:0) | Phosphatidylglycerol (dioctadec-11-enoyl, n-C18:1) + 2 S-Adenosyl-L-methionine -> 2 S-Adenosyl-L-homocysteine + 2 H+ + cyclopropane phosphatidylglycerol (dioctadec-11,12-cyclo-anoyl, n-C18:0 cyclo) | cytosol | 2.1.1.79 | ECED1_1860 | -
LPLIPAL2ATE181: Lysophospholipase L2 (acyltransferase, 2-acyl-glycerophosphoethanolamine, n-C18:1) | Phosphatidylglycerol (dioctadec-11-enoyl, n-C18:1) + 2-Acyl-sn-glycero-3-phosphoethanolamine (n-C18:1) -> sn-Glycero-3-phosphoethanolamine + acyl phosphatidylglycerol (n-C18:1) | cytosol | - | ECED1_4510 | -
LPLIPAL2ATG181: Lysophospholipase L2 (acyltransferase, 2-acyl-glycerophosphoglycerol, n-C18:1) | 2-Acyl-sn-glycero-3-phosphoglycerol (n-C18:1) + Phosphatidylglycerol (dioctadec-11-enoyl, n-C18:1) -> Glycerophosphoglycerol + acyl phosphatidylglycerol (n-C18:1) | cytosol | - | ECED1_4510 | -
PSSA181: Phosphatidylserine syntase (n-C18:1) | L-Serine + CDP-1,2-dioctadec-11-enoylglycerol -> H+ + CMP + phosphatidylserine (dioctadec-11-enoyl, n-C18:1) | cytosol | 2.7.8.8 | ECED1_3017 | -
PSD181: Phosphatidylserine decarboxylase (n-C18:1) | H+ + phosphatidylserine (dioctadec-11-enoyl, n-C18:1) -> CO2 + phosphatidylethanolamine (dioctadec-11-enoyl, n-C18:1) | cytosol | 4.1.1.65 | ECED1_4947 | -
CFAS180E: Cyclopropane fatty acid synthase (Phosphatidylethanolamine, n-C18:0) | phosphatidylethanolamine (dioctadec-11-enoyl, n-C18:1) + 2 S-Adenosyl-L-methionine -> 2 S-Adenosyl-L-homocysteine + 2 H+ + cyclopropane phosphatidylethanolamine (dioctadec-11,12-cyclo-anoyl, n-C18:0 cyclo) | cytosol | 2.1.1.79 | ECED1_1860 | -
G3PAT120: Glycerol-3-phosphate acyltransferase (C12:0) | Dodecanoyl-ACP (n-C12:0ACP) + Glycerol 3-phosphate -> 1-dodecanoyl-sn-glycerol 3-phosphate + acyl carrier protein | cytosol | 2.3.1.15 | ECED1_1237 and ECED1_4756 | -
G3PAT140: Glycerol-3-phosphate acyltransferase (C14:0) | Glycerol 3-phosphate + Myristoyl-ACP (n-C14:0ACP) -> 1-tetradecanoyl-sn-glycerol 3-phosphate + acyl carrier protein | cytosol | 2.3.1.15 | ECED1_1237 and ECED1_4756 | -
G3PAT141: Glycerol-3-phosphate acyltransferase (C14:1) | Glycerol 3-phosphate + cis-tetradec-7-enoyl-[acyl-carrier protein] (n-C14:1) -> acyl carrier protein + 1-tetradec-7-enoyl-sn-glycerol 3-phosphate | cytosol | 2.3.1.15 | ECED1_1237 and ECED1_4756 | -
G3PAT160: Glycerol-3-phosphate acyltransferase (C16:0) | Palmitoyl-ACP (n-C16:0ACP) + Glycerol 3-phosphate -> acyl carrier protein + 1-hexadecanoyl-sn-glycerol 3-phosphate | cytosol | 2.3.1.15 | ECED1_1237 and ECED1_4756 | -
G3PAT161: Glycerol-3-phosphate acyltransferase (C16:1) | cis-hexadec-9-enoyl-[acyl-carrier protein] (n-C16:1) + Glycerol 3-phosphate -> 1-hexadec-9-enoyl-sn-glycerol 3-phosphate + acyl carrier protein | cytosol | 2.3.1.15 | ECED1_1237 and ECED1_4756 | -
G3PAT180: Glycerol-3-phosphate acyltransferase (C18:0) | Octadecanoyl-ACP (n-C18:0ACP) + Glycerol 3-phosphate -> acyl carrier protein + 1-octadecanoyl-sn-glycerol 3-phosphate | cytosol | 2.3.1.15 | ECED1_1237 and ECED1_4756 | -
G3PAT181: Glycerol-3-phosphate acyltransferase (C18:1) | cis-octadec-11-enoyl-[acyl-carrier protein] (n-C18:1) + Glycerol 3-phosphate -> 1-octadec-11-enoyl-sn-glycerol 3-phosphate + acyl carrier protein | cytosol | 2.3.1.15 | ECED1_1237 and ECED1_4756 | -
PSSA140: Phosphatidylserine syntase (n-C14:0) | L-Serine + CDP-1,2-ditetradecanoylglycerol -> H+ + phosphatidylserine (ditetradecanoyl, n-C14:0) + CMP | cytosol | - | ECED1_3017 | -
PSD140: Phosphatidylserine decarboxylase (n-C14:0) | phosphatidylserine (ditetradecanoyl, n-C14:0) + H+ -> CO2 + phosphatidylethanolamine (ditetradecanoyl, n-C14:0) | cytosol | - | ECED1_4947 | -
LPLIPAL2ATG120: Lysophospholipase L2 (acyltransferase, 2-acyl-glycerophosphoglycerol, n-C12:0) | Phosphatidylglycerol (didodecanoyl, n-C12:0) + 2-Acyl-sn-glycero-3-phosphoglycerol (n-C12:0) -> Glycerophosphoglycerol + acyl phosphatidylglycerol (n-C12:0) | cytosol | - | ECED1_4510 | -
PSSA120: Phosphatidylserine syntase (n-C12:0) | L-Serine + CDP-1,2-didodecanoylglycerol -> CMP + phosphatidylserine (didodecanoyl, n-C12:0) + H+ | cytosol | 2.7.8.8 | ECED1_3017 | -
PSD120: Phosphatidylserine decarboxylase (n-C12:0) | H+ + phosphatidylserine (didodecanoyl, n-C12:0) -> CO2 + phosphatidylethanolamine (didodecanoyl, n-C12:0) | cytosol | 4.1.1.65 | ECED1_4947 | -
APH120: Acylphosphatase (C12:0) | H2O + Dodecanoly-phosphate (n-C12:0) -> Dodecanoate (n-C12:0) + Phosphate + 2 H+ | cytosol | - | ECED1_0991 | -
2AGPEAT120: 2-acyl-glycerophospho-ethanolamine acyltransferase (n-C12:0) | Dodecanoate (n-C12:0) + 2-Acyl-sn-glycero-3-phosphoethanolamine (n-C12:0) + ATP -> Diphosphate + AMP + phosphatidylethanolamine (didodecanoyl, n-C12:0) | cytosol | - | ECED1_3292 | -
2AGPGAT120: 2-acyl-glycerophospho-glycerol acyltransferase (n-C12:0) | Dodecanoate (n-C12:0) + ATP + 2-Acyl-sn-glycero-3-phosphoglycerol (n-C12:0) -> Phosphatidylglycerol (didodecanoyl, n-C12:0) + Diphosphate + AMP | cytosol | - | ECED1_3292 | -
ACPPAT140: Acyl-(acyl carrier protein):phosphate acyltransferase (C14:0) | H+ + Phosphate + Myristoyl-ACP (n-C14:0ACP) -> Tetradecanoyl-phosphate (n-C14:0) + acyl carrier protein | cytosol | - | ECED1_1237 and ECED1_1233 | -
APH140: Acylphosphatase (C14:0) | Tetradecanoyl-phosphate (n-C14:0) + H2O -> tetradecanoate (n-C14:0) + Phosphate + 2 H+ | cytosol | - | ECED1_0991 | -
2AGPEAT140: 2-acyl-glycerophospho-ethanolamine acyltransferase (n-C14:0) | tetradecanoate (n-C14:0) + 2-Acyl-sn-glycero-3-phosphoethanolamine (n-C14:0) + ATP -> Diphosphate + phosphatidylethanolamine (ditetradecanoyl, n-C14:0) + AMP | cytosol | - | ECED1_3292 | -
2AGPGAT140: 2-acyl-glycerophospho-glycerol acyltransferase (n-C14:0) | tetradecanoate (n-C14:0) + ATP + 2-Acyl-sn-glycero-3-phosphoglycerol (n-C14:0) -> Diphosphate + Phosphatidylglycerol (ditetradecanoyl, n-C14:0) + AMP | cytosol | - | ECED1_3292 | -
ACPPAT141: Acyl-(acyl carrier protein):phosphate acyltransferase (C14:1) | Phosphate + cis-tetradec-7-enoyl-[acyl-carrier protein] (n-C14:1) + H+ -> Tetradecanoyl-phosphate (n-C14:1) + acyl carrier protein | cytosol | - | ECED1_1237 and ECED1_1233 | -
APH141: Acylphosphatase (C14:1) | Tetradecanoyl-phosphate (n-C14:1) + H2O -> 2 H+ + tetradecenoate (n-C14:1) + Phosphate | cytosol | - | ECED1_0991 | -
2AGPEAT141: 2-acyl-glycerophospho-ethanolamine acyltransferase (n-C14:1) | tetradecenoate (n-C14:1) + ATP + 2-Acyl-sn-glycero-3-phosphoethanolamine (n-C14:1) -> AMP + Diphosphate + phosphatidylethanolamine (ditetradec-7-enoyl, n-C14:1) | cytosol | - | ECED1_3292 | -
2AGPGAT141: 2-acyl-glycerophospho-glycerol acyltransferase (n-C14:1) | ATP + tetradecenoate (n-C14:1) + 2-Acyl-sn-glycero-3-phosphoglycerol (n-C14:1) -> Phosphatidylglycerol (ditetradec-7-enoyl, n-C14:1) + Diphosphate + AMP | cytosol | - | ECED1_3292 | -
ACPPAT160: Acyl-(acyl carrier protein):phosphate acyltransferase (C16:0) | Palmitoyl-ACP (n-C16:0ACP) + H+ + Phosphate -> Hexadecanoyl-phosphate (n-C16:0) + acyl carrier protein | cytosol | - | ECED1_1237 and ECED1_1233 | -
APH160: Acylphosphatase (C16:0) | Hexadecanoyl-phosphate (n-C16:0) + H2O -> 2 H+ + Phosphate + Hexadecanoate (n-C16:0) | cytosol | - | ECED1_0991 | -
2AGPEAT160: 2-acyl-glycerophospho-ethanolamine acyltransferase (n-C16:0) | ATP + 2-Acyl-sn-glycero-3-phosphoethanolamine (n-C16:0) + Hexadecanoate (n-C16:0) -> phosphatidylethanolamine (dihexadecanoyl, n-C16:0) + Diphosphate + AMP | cytosol | 2.3.1.40 | ECED1_3292 | -
2AGPGAT160: 2-acyl-glycerophospho-glycerol acyltransferase (n-C16:0) | Hexadecanoate (n-C16:0) + ATP + 2-Acyl-sn-glycero-3-phosphoglycerol (n-C16:0) -> Diphosphate + AMP + Phosphatidylglycerol (dihexadecanoyl, n-C16:0) | cytosol | - | ECED1_3292 | -
ACPPAT161: Acyl-(acyl carrier protein):phosphate acyltransferase (C16:1) | cis-hexadec-9-enoyl-[acyl-carrier protein] (n-C16:1) + Phosphate + H+ -> Hexadecanoyl-phosphate (n-C16:1) + acyl carrier protein | cytosol | - | ECED1_1237 and ECED1_1233 | -
APH161: Acylphosphatase (C16:1) | H2O + Hexadecanoyl-phosphate (n-C16:1) -> Hexadecenoate (n-C16:1) + 2 H+ + Phosphate | cytosol | - | ECED1_0991 | -
2AGPEAT161: 2-acyl-glycerophospho-ethanolamine acyltransferase (n-C16:1) | Hexadecenoate (n-C16:1) + 2-Acyl-sn-glycero-3-phosphoethanolamine (n-C16:1) + ATP -> Diphosphate + AMP + phosphatidylethanolamine (dihexadec-9enoyl, n-C16:1) | cytosol | - | ECED1_3292 | -
2AGPGAT161: 2-acyl-glycerophospho-glycerol acyltransferase (n-C16:1) | Hexadecenoate (n-C16:1) + 2-Acyl-sn-glycero-3-phosphoglycerol (n-C16:1) + ATP -> Diphosphate + Phosphatidylglycerol (dihexadec-9-enoyl, n-C16:1) + AMP | cytosol | - | ECED1_3292 | -
ACPPAT180: Acyl-(acyl carrier protein):phosphate acyltransferase (C18:0) | H+ + Octadecanoyl-ACP (n-C18:0ACP) + Phosphate -> acyl carrier protein + Octadecanoyl-phosphate (n-C18:0) | cytosol | - | ECED1_1237 and ECED1_1233 | -
APH180: Acylphosphatase (C18:0) | H2O + Octadecanoyl-phosphate (n-C18:0) -> 2 H+ + Phosphate + octadecanoate (n-C18:0) | cytosol | - | ECED1_0991 | -
2AGPEAT180: 2-acyl-glycerophospho-ethanolamine acyltransferase (n-C18:0) | 2-Acyl-sn-glycero-3-phosphoethanolamine (n-C18:0) + ATP + octadecanoate (n-C18:0) -> Diphosphate + AMP + phosphatidylethanolamine (dioctadecanoyl, n-C18:0) | cytosol | 2.3.1.40 | ECED1_3292 | -
2AGPGAT180: 2-acyl-glycerophospho-glycerol acyltransferase (n-C18:0) | 2-Acyl-sn-glycero-3-phosphoglycerol (n-C18:0) + ATP + octadecanoate (n-C18:0) -> Diphosphate + AMP + Phosphatidylglycerol (dioctadecanoyl, n-C18:0) | cytosol | - | ECED1_3292 | -
ACPPAT181: Acyl-(acyl carrier protein):phosphate acyltransferase (C18:1) | H+ + cis-octadec-11-enoyl-[acyl-carrier protein] (n-C18:1) + Phosphate -> Octadecanoyl-phosphate (n-C18:1) + acyl carrier protein | cytosol | - | ECED1_1237 and ECED1_1233 | -
APH181: Acylphosphatase (C18:1) | Octadecanoyl-phosphate (n-C18:1) + H2O -> 2 H+ + Phosphate + octadecenoate (n-C18:1) | cytosol | - | ECED1_0991 | -
2AGPEAT181: 2-acyl-glycerophospho-ethanolamine acyltransferase (n-C18:1) | 2-Acyl-sn-glycero-3-phosphoethanolamine (n-C18:1) + ATP + octadecenoate (n-C18:1) -> phosphatidylethanolamine (dioctadec-11-enoyl, n-C18:1) + AMP + Diphosphate | cytosol | - | ECED1_3292 | -